Cardiolipin Biosynthesis CL(20:3(11Z,14Z,17Z)/20:4(5Z,8Z,11Z,14Z)/22:5(4Z,7Z,10Z,13Z,16Z)/22:5(7Z,10Z,13Z,16Z,19Z)) (SMP0336153)

Organism: Mus musculus
Category: Metabolite Pathway / Metabolic

Description
Cardiolipin (CL) is an important component of the inner mitochondrial membrane where it constitutes about 20% of the total lipid composition. It is essential for the optimal function of numerous enzymes that are involved in mitochondrial energy metabolism (Wikipedia). Cardiolipin biosynthesis occurs mainly in the mitochondria, but there also exists an alternative synthesis route for CDP-diacylglycerol that takes place in the endoplasmic reticulum. This second route may supplement this pathway. All membrane-localized enzymes are coloured dark green in the image. First, dihydroxyacetone phosphate (or glycerone phosphate) from glycolysis is used by the cytosolic enzyme glycerol-3-phosphate dehydrogenase [NAD(+)] to synthesize sn-glycerol 3-phosphate. Second, the mitochondrial outer membrane enzyme glycerol-3-phosphate acyltransferase esterifies an acyl-group to the sn-1 position of sn-glycerol 3-phosphate to form 1-acyl-sn-glycerol 3-phosphate (lysophosphatidic acid or LPA). Third, the enzyme 1-acyl-sn-glycerol-3-phosphate acyltransferase converts LPA into phosphatidic acid (PA or 1,2-diacyl-sn-glycerol 3-phosphate) by esterifying an acyl-group to the sn-2 position of the glycerol backbone. PA is then transferred to the inner mitochondrial membrane to continue cardiolipin synthesis. Fourth, magnesium-dependent phosphatidate cytidylyltransferase catalyzes the conversion of PA into CDP-diacylglycerol. Fifth, CDP-diacylglycerol--glycerol-3-phosphate 3-phosphatidyltransferase synthesizes phosphatidylglycerophosphate (PGP). Sixth, phosphatidylglycerophosphatase and protein-tyrosine phosphatase dephosphorylates PGP to form phosphatidylglycerol (PG). Last, cardiolipin synthase catalyzes the synthesis of cardiolipin by transferring a phosphatidyl group from a second CDP-diacylglycerol to PG. It requires a divalent metal cation cofactor.

References
PMID 3027100, PMID 3755721, PMID 3015943, PMID 1721057, PMID 16682971, PMID 16141072